One subsystem of SRR9222033.asm1 (Gibbons-Lab/2021_microbiome_course_data), a genome-scale metabolic model of an organism or community that the file does not name: 21 reactions and 10 genes.
The model file names no subsystems; reactions are grouped by the subsystem or pathway that their identifiers have in BiGG, VMH, KEGG or MetaCyc, so a group may be only a fragment of its pathway.

1. DATP:cytidine 5'-phosphotransferase, EC 2.7.1.48
   Cytidine + DATP -> CMP + DADP + H+  (cytosol)
   Genes: k141_72_10

2. DATP:uridine 5'-phosphotransferase, EC 2.7.1.48
   DATP + Uridine -> DADP + H+ + UMP  (cytosol)
   Genes: k141_72_10

3. DCMP deaminase, EC 3.5.4.12
   DCMP + H2O + H+ -> DUMP + Ammonium  (cytosol)
   Genes: k141_58_25 or k141_68_10

4. Thymidylate synthase (FAD dependent), EC 2.1.1.148
   DUMP + H+ + 5,10-Methylenetetrahydrofolate + NADPH -> DTMP + NADP+ + 5,6,7,8-Tetrahydrofolate  (cytosol)
   Genes: k141_159_13 or k141_75_136

5. DGTP:cytidine 5'-phosphotransferase, EC 2.7.1.48
   Cytidine + DGTP -> CMP + DGDP + H+  (cytosol)
   Genes: k141_72_10

6. DGTP:uridine 5'-phosphotransferase, EC 2.7.1.48
   DGTP + Uridine -> DGDP + H+ + UMP  (cytosol)
   Genes: k141_72_10

7. Dihydropyrimidinase, EC 3.5.2.2
   5,6-dihydrouracil + H2O -> N-Carbamoyl-beta-alanine + H+  (cytosol)
   Genes: k141_169_9

8. DTTP:cytidine 5'-phosphotransferase, EC 2.7.1.48
   Cytidine + DTTP -> CMP + DTDP + H+  (cytosol)
   Genes: k141_72_10

9. DTTP:uridine 5'-phosphotransferase, EC 2.7.1.48
   DTTP + Uridine -> DTDP + H+ + UMP  (cytosol)
   Genes: k141_72_10

10. Nucleoside-triphosphatase (UTP), EC 3.1.3.2, 3.6.1.15, 3.6.1.39, 3.6.1.5
   H2O + UTP -> H+ + Phosphate + UDP  (cytosol)
   Genes: k141_172_54

11. RNTR3_2
   CTP + Reduced FMN -> DCTP + FMN C17H19N4O9P + H2O  (cytosol)
   Genes: k141_69_41

12. DCTP:cytidine 5'-phosphotransferase, EC 2.7.1.48
   Cytidine + DCTP -> CMP + DCDP + H+  (cytosol)
   Genes: k141_72_10

13. DCTP:uridine 5'-phosphotransferase, EC 2.7.1.48
   DCTP + Uridine -> DCDP + H+ + UMP  (cytosol)
   Genes: k141_72_10

14. RNTR4_2
   Reduced FMN + UTP -> DUTP + FMN C17H19N4O9P + H2O  (cytosol)
   Genes: k141_69_41

15. DUTP:cytidine 5'-phosphotransferase, EC 2.7.1.48
   Cytidine + DUTP <-> CMP + DUDP + H+  (cytosol)
   Genes: k141_72_10

16. DUTP:uridine 5'-phosphotransferase, EC 2.7.1.48
   DUTP + Uridine -> DUDP + H+ + UMP  (cytosol)
   Genes: k141_72_10

17. UTP:cytidine 5'-phosphotransferase, EC 2.7.1.48
   Cytidine + UTP -> CMP + H+ + UDP  (cytosol)
   Genes: k141_72_10

18. UTP:uridine 5'-phosphotransferase, EC 2.7.1.48
   Uridine + UTP -> H+ + UDP + UMP  (cytosol)
   Genes: k141_72_10

19. ITP:cytidine 5'-phosphotransferase, EC 2.7.1.48
   Cytidine + ITP -> CMP + H+ + IDP  (cytosol)
   Genes: k141_21_2 or k141_72_10

20. Pyruvate kinase(5), EC 2.7.1.40
   H+ + IDP + Phosphoenolpyruvate -> ITP + Pyruvate  (cytosol)
   Genes: k141_15_10

21. Uridine kinase (ITP:Uridine), EC 2.7.1.48
   ITP + Uridine -> H+ + IDP + UMP  (cytosol)
   Genes: k141_21_2 or k141_72_10

Subsystem: Pyrimidine metabolism